One subsystem of GCF_000016525.1-checkpoint (canc1993/cheshire-gapfilling), a genome-scale metabolic model of an organism or community that the file does not name: 8 reactions and 3 genes.
The model file names no subsystems; reactions are grouped by the subsystem or pathway that their identifiers have in BiGG, VMH, KEGG or MetaCyc, so a group may be only a fragment of its pathway.

- CoA + 4 H+ + O-Succinylbenzoyl-CoA <=> Succinyl-CoA + Benzoyl-CoA in the cytosol. Benzoylsuccinyl-CoA thiolase, encoded by WP_004033515.1.
- 4 H+ + Succinyl-CoA + Benzoate <=> Succinate + Benzoyl-CoA in the cytosol. Succinyl:benzoate CoA transferase, no gene assigned.
- 4-Hydroxybenzoate + Succinyl-CoA <=> Succinate + 4 hydroxybenoyl CoA in the cytosol. Succinyl:4-hydroxybenzoate CoA transferase, no gene assigned.
- 6 H+ + 4 hydroxybenoyl CoA + Ferredoxin (reduced form 4:2) => H2O + Benzoyl-CoA + Ferredoxin (oxidized form 4:2) in the cytosol. 4-hydroxybenzoylCoA reducatse, no gene assigned.
- H2O + NAD+ + Benzaldehyde => 2 H+ + NADH + Benzoate in the cytosol. Benzaldehyde dehydrogenase (EC 1.2.1.29), encoded by WP_011953908.1.
- ATP + CoA + 4 H+ + Benzoate => AMP + Diphosphate + Benzoyl-CoA in the cytosol. Benzoate CoA ligase (EC 6.2.1.25), encoded by WP_004034531.1.
- H2O + NAD+ + 4-Hydroxybenzaldehyde => 4-Hydroxybenzoate + 2 H+ + NADH in the cytosol. VNDH 2 (EC 1.2.1.64), encoded by WP_011953908.1.
- 4-Hydroxybenzoate + ATP + CoA => AMP + Diphosphate + 4 hydroxybenoyl CoA in the cytosol. 4-hydroxybenzoate--coenzyme A ligase (EC 6.2.1.27), encoded by WP_004034531.1.

Subsystem: Aromatic Compound degradation